A KEGG organism pathway
Organism: Enterobacter hormaechei subsp. hoffmannii ECNIH3 (Prokaryotes > Bacteria > Enterobacteria > Enterobacter)
Projected from a reference pathway through KEGG orthologs, so not all of it need apply to this organism.

[Genes]
* ECNIH3_00990: UDP-phosphate N-acetylglucosaminyl 1-phosphate transferase [K02851; EC 2.7.8.33, 2.7.8.35]

Name of this pathway: O-Antigen repeat unit biosynthesis - Enterobacter hormaechei subsp. hoffmannii ECNIH3
KEGG pathway ecla00542
Class: Metabolism > Glycan biosynthesis and metabolism
